Path2Models BMID000000142562: Glycerophospholipid metabolism
Organism: Mycoplasma genitalium M6282
7 reactions and 8 genes.
The model assigns no subsystems; reactions are grouped by the KEGG pathway of their KEGG reaction, so a group may be only a fragment of its pathway. Arrows are two-way because the pipeline did not curate directions.

reaction | equation | compartment | EC | gene rule | PMID
sn-Glycero-3-phosphoethanolamine glycerophosphohydrolase | H2O + sn-glycero-3-phosphoethanolamine zwitterion ⇌ H(+) + ethanolamine + sn-glycerol 3-phosphate(2-) | intracellular | 3.1.4.2, 3.1.4.46 | CM3_01865 or CM3_02435 | -
acyl-CoA:sn-glycerol-3-phosphate 1-O-acyltransferase | CoA + 1-acyl-sn-glycerol 3-phosphate ⇌ acyl-CoA + sn-glycerol 3-phosphate(2-) | intracellular | 2.3.1.15 | CM3_01550 or CM3_02330 | -
acyl-CoA:1-acyl-sn-glycerol-3-phosphate 2-O-acyltransferase | a 1,2-diacylglycerol-3-phosphate + CoA ⇌ 1-acyl-sn-glycerol 3-phosphate + acyl-CoA | intracellular | 2.3.1.51 | CM3_01345 | -
sn-Glycerol-3-phosphate:(acceptor) 2-oxidoreductase | H(+) + sn-glycerol 3-phosphate(2-) + FAD ⇌ H(+) + FADH2 + glycerone phosphate | intracellular | 1.1.5.3, 1.1.99.5 | CM3_00220 | -
sn-Glycero-3-phosphocholine glycerophosphohydrolase | H2O + L-alpha-glycerophosphocholine ⇌ H(+) + sn-glycerol 3-phosphate(2-) + choline | intracellular | 3.1.4.2, 3.1.4.46 | CM3_01865 or CM3_02435 | -
CDP-diacylglycerol:sn-glycerol-3-phosphate 3-phosphatidyltransferase | H(+) + CMP + 3-(3-sn-phosphatidyl)-sn-glycerol 1-phosphate ⇌ a CDP-diacylglycerol + sn-glycerol 3-phosphate(2-) | intracellular | 2.7.8.5 | CM3_00700 | -
CTP:phosphatidate cytidyltransferase | H(+) + diphosphate(3-) + a CDP-diacylglycerol ⇌ H(+) + a 1,2-diacylglycerol-3-phosphate + CTP(3-) | intracellular | 2.7.7.41 | CM3_02695 | -

Genes: CM3_01345, CM3_01550, CM3_02330, CM3_01865, CM3_02435, CM3_00220, CM3_02695, CM3_00700